Cardiolipin Biosynthesis CL(18:2(9Z,12Z)/14:0/18:1(9Z)/20:2(11Z,14Z)) (SMP0216689)

Organism: Homo sapiens
Category: Metabolite Pathway / Metabolic

Summary:
Cardiolipin (CL) is an important component of the inner mitochondrial membrane where it constitutes about 20% of the total lipid composition. It is essential for the optimal function of numerous enzymes that are involved in mitochondrial energy metabolism (Wikipedia). Cardiolipin biosynthesis occurs mainly in the mitochondria, but there also exists an alternative synthesis route for CDP-diacylglycerol that takes place in the endoplasmic reticulum. This second route may supplement this pathway. All membrane-localized enzymes are coloured dark green in the image. First, dihydroxyacetone phosphate (or glycerone phosphate) from glycolysis is used by the cytosolic enzyme glycerol-3-phosphate dehydrogenase [NAD(+)] to synthesize sn-glycerol 3-phosphate. Second, the mitochondrial outer membrane enzyme glycerol-3-phosphate acyltransferase esterifies an acyl-group to the sn-1 position of sn-glycerol 3-phosphate to form 1-acyl-sn-glycerol 3-phosphate (lysophosphatidic acid or LPA). Third, the enzyme 1-acyl-sn-glycerol-3-phosphate acyltransferase converts LPA into phosphatidic acid (PA or 1,2-diacyl-sn-glycerol 3-phosphate) by esterifying an acyl-group to the sn-2 position of the glycerol backbone. PA is then transferred to the inner mitochondrial membrane to continue cardiolipin synthesis. Fourth, magnesium-dependent phosphatidate cytidylyltransferase catalyzes the conversion of PA into CDP-diacylglycerol. Fifth, CDP-diacylglycerol--glycerol-3-phosphate 3-phosphatidyltransferase synthesizes phosphatidylglycerophosphate (PGP). Sixth, phosphatidylglycerophosphatase and protein-tyrosine phosphatase dephosphorylates PGP to form phosphatidylglycerol (PG). Last, cardiolipin synthase catalyzes the synthesis of cardiolipin by transferring a phosphatidyl group from a second CDP-diacylglycerol to PG. It requires a divalent metal cation cofactor.

References:
PMID 16678169, PMID 21173190, PMID 22409430, PMID 18238778, PMID 24549054, PMID 7772607, PMID 14702039, PMID 17974005